AGORA2 Staphylococcus aureus A9299: genome-scale metabolic model of Staphylococcus aureus A9299 (version 2.01)
AGORA2 reconstructs the metabolism of human-associated microbes: drafts from KBase/ModelSEED refined with the DEMETER pipeline (Heinken et al. 2023, PMID 36658342).

The model has 1387 reactions, 1161 metabolites and 820 genes. Metabolites by compartment: cytosol 1000, extracellular space 161.

Subsystems (reactions, genes):
- Transport, extracellular: 182, 141
- Exchange/demand reaction: 179, 111
- Glycerophospholipid metabolism: 158, 22
- Fatty acid synthesis: 124, 11
- Cell wall biosynthesis: 71, 32
- Nucleotide interconversion: 67, 30
- Valine, leucine, and isoleucine metabolism: 33, 26
- Glycolysis/gluconeogenesis: 33, 32
- Ubiquinone and other terpenoid-quinone biosynthesis: 24, 12
- Arginine and proline metabolism: 24, 26
- Folate metabolism: 24, 18
- Pyrimidine synthesis: 23, 14
- Pyruvate metabolism: 22, 26
- Glycine, serine, alanine, and threonine metabolism: 22, 23
- Citric acid cycle: 21, 21
- Pentose phosphate pathway: 20, 19
- Methionine and cysteine metabolism: 19, 20
- Peptide metabolism: 18, 3
- Histidine metabolism: 17, 16
- Vitamin B2 metabolism: 14, 13
- Aminosugar metabolism: 13, 16
- Reactions with no subsystem: 13, 19
- Thiamine metabolism: 12, 9
- Vitamin B12 metabolism: 11, 3
- CoA synthesis: 11, 10
- Purine synthesis: 11, 11
- Phenylalanine metabolism: 11, 12
- Purine catabolism: 10, 9
- Heme synthesis: 10, 10
- Pyrimidine catabolism: 10, 4
- NAD metabolism: 10, 8
- Galactose metabolism: 9, 8
- Tryptophan metabolism: 9, 14
- Fatty acid oxidation: 9, 8
- Lysine metabolism: 8, 8
- Alanine and aspartate metabolism: 8, 9
- Terpenoid backbone biosynthesis: 8, 5
- Glutamate metabolism: 7, 8
- Glyoxylate and dicarboxylate metabolism: 7, 9
- Glutathione metabolism: 6, 4
- Urea cycle: 6, 7
- Cholesterol metabolism: 6, 5
- Fructose and mannose metabolism: 6, 6
- Propanoate metabolism: 5, 7
- Butanoate metabolism: 5, 5
- Squalene and cholesterol synthesis: 5, 5
- Starch and sucrose metabolism: 5, 3
- Unassigned: 5, 4
- Beta-alanine metabolism: 4, 3
- Drug metabolism: 4, 3
- Nucleotide salvage pathway: 4, 4
- Biotin metabolism: 4, 5
- Pentose and glucuronate interconversions: 3, 3
- Tetrahydrobiopterin metabolism: 3, 2
- Naphthalene degradation: 3, 1
- Inositol phosphate metabolism: 3, 1
- Tyrosine metabolism: 3, 5
- ROS detoxification: 3, 8
- Polycyclic aromatic hydrocarbon degradation: 2, 1
- Vitamin B6 metabolism: 2, 3
- Aminobenzoate degradation: 2, 2
- Methane metabolism: 2, 2
- Oxidative phosphorylation: 2, 5
- tRNA Charging: 2, 2
- Nitrogen metabolism: 2, 1
- Sulfur metabolism: 2, 4
- Benzoate degradation: 1, 1
- Miscellaneous: 1, 0
- Selenoamino acid metabolism: 1, 1
- Biosynthesis of siderophore group nonribosomal peptides: 1, 1
- Lipoate metabolism: 1, 2
- Others: 1, 1